490.6 (emmamglass/PATHGENN): Retinol metabolism
Organism: Neisseria sicca
3 reactions and 4 genes.
The model file names no subsystems; reactions are grouped by the subsystem or pathway that their identifiers have in BiGG, VMH, KEGG or MetaCyc, so a group may be only a fragment of its pathway.
The model names genes by KEGG entries, such as evi:Echvi_3364. These are probably homologs, not this organism's own genes.

1. rxn11894 (rxn11894_c), EC 1.1.1.-
   NADP + 9-cis-Retinol ⇌ NADPH + 9-cis-Retinal + H+  (cytosol)
   Genes: evi:Echvi_3364

2. Retinol: Nadp+ Oxidoreductase (rxn33016_c), EC 1.1.1.-, 1.1.1.300
   Retinol + NADP ⇌ Retinal + NADPH + H+  (cytosol)
   Genes: evi:Echvi_3364

3. Retinol Dehydrogenase (rxn32074_c), EC 1.1.1.1, 1.1.1.105
   NAD + Retinol ⇌ NADH + H+ + Retinal  (cytosol)
   Genes: nsi:A6J88_06180 or std:SPPN_10495 or nsi:A6J88_08110

Genes: evi:Echvi_3364, nsi:A6J88_06180, std:SPPN_10495, nsi:A6J88_08110